Tetrahydrobiopterin metabolism in Salmonella enterica subsp enterica serovar Newport str CVM 19443
Subsystem of AGORA2 Salmonella enterica subsp enterica serovar Newport str CVM 19443, a genome-scale metabolic model of Salmonella enterica subsp enterica serovar Newport str CVM 19443, version 2.01. It holds 3 reactions and 2 genes.

1. 6, 7-Dihydropteridine Reductase (DHPR), EC 1.5.1.34
   6,7-dihydrobiopterin + H+ + NADH => NAD+ + 5,6,7,8-tetrahydrobiopterin  (cytosol)
   Genes: SEEN443_RS30980

2. GTP Cyclohydrolase I (GTPCI), EC 3.5.4.16
   GTP + H2O => 7,8-dihydroneopterin 3-triphosphate(4-) + Formate + H+  (cytosol)
   Genes: 858309.3.1772_1.peg

3. NADPH:6, 7-Dihydropteridine Oxidoreductase Ec:1.5.1.34 (r0398)
   6,7-dihydrobiopterin + H+ + NADPH => NADP+ + 5,6,7,8-tetrahydrobiopterin  (cytosol)
   Genes: SEEN443_RS30980

Genes: SEEN443_RS30980, 858309.3.1772_1.peg